One subsystem of REL (aakashsur/AG3C), a genome-scale metabolic model of Escherichia coli str. K-12 substr. MG1655: 42 reactions and 15 genes.

1. acyl-CoA dehydrogenase (octadecanoyl-CoA)
   Stearoyl-CoA (n-C18:0CoA) + Flavin adenine dinucleotide oxidized ⇌ Flavin adenine dinucleotide reduced + trans-Octadec-2-enoyl-CoA  (cytosol)
   Genes: fadE

2. _3-hydroxyacyl-CoA dehydratase (3-hydroxyoctadecanoyl-CoA), EC 4.2.1.134, 4.2.1.17
   (S)-3-Hydroxyoctadecanoyl-CoA ⇌ H2O + trans-Octadec-2-enoyl-CoA  (cytosol)
   Genes: (fadB) or (fadJ)

3. _3-hydroxyacyl-CoA dehydratase (3-hydroxybutanoyl-CoA), EC 4.2.1.150, 4.2.1.17, 4.2.1.55
   (S)-3-Hydroxybutanoyl-CoA ⇌ H2O + Crotonoyl-CoA  (cytosol)
   Genes: (fadJ) or (fadB)

4. acyl-CoA dehydrogenase (butanoyl-CoA), EC 1.3.3.6, 1.3.8.1, 1.3.8.7
   Flavin adenine dinucleotide oxidized + Butanoyl-CoA ⇌ Crotonoyl-CoA + Flavin adenine dinucleotide reduced  (cytosol)
   Genes: fadE

5. _3-hydroxyacyl-CoA dehydratase (3-hydroxyhexanoyl-CoA), EC 4.2.1.17, 4.2.1.74
   (S)-3-Hydroxyhexanoyl-CoA ⇌ H2O + trans-Hex-2-enoyl-CoA  (cytosol)
   Genes: (fadJ) or (fadB)

6. acyl-CoA dehydrogenase (hexanoyl-CoA), EC 1.3.99.3
   Flavin adenine dinucleotide oxidized + Hexanoyl-CoA (n-C6:0CoA) ⇌ trans-Hex-2-enoyl-CoA + Flavin adenine dinucleotide reduced  (cytosol)
   Genes: fadE

7. _3-hydroxyacyl-CoA dehydratase (3-hydroxyoctanoyl-CoA), EC 4.2.1.17, 4.2.1.74
   (S)-3-Hydroxyoctanoyl-CoA ⇌ H2O + trans-Oct-2-enoyl-CoA  (cytosol)
   Genes: (fadJ) or (fadB)

8. acyl-CoA dehydrogenase (octanoyl-CoA), EC 1.3.3.6, 1.3.8.7, 1.3.8.8
   Flavin adenine dinucleotide oxidized + Octanoyl-CoA (n-C8:0CoA) ⇌ trans-Oct-2-enoyl-CoA + Flavin adenine dinucleotide reduced  (cytosol)
   Genes: fadE

9. _3-hydroxyacyl-CoA dehydratase (3-hydroxydecanoyl-CoA), EC 4.2.1.17, 4.2.1.74
   (S)-3-Hydroxydecanoyl-CoA ⇌ H2O + trans-Dec-2-enoyl-CoA  (cytosol)
   Genes: (fadJ) or (fadB)

10. acyl-CoA dehydrogenase (decanoyl-CoA), EC 1.3.99.3
   Flavin adenine dinucleotide oxidized + Decanoyl-CoA (n-C10:0CoA) ⇌ Flavin adenine dinucleotide reduced + trans-Dec-2-enoyl-CoA  (cytosol)
   Genes: fadE

11. _3-hydroxyacyl-CoA dehydratase (3-hydroxydodecanoyl-CoA), EC 4.2.1.17, 4.2.1.74
   (S)-3-Hydroxydodecanoyl-CoA ⇌ trans-Dodec-2-enoyl-CoA + H2O  (cytosol)
   Genes: (fadJ) or (fadB)

12. acyl-CoA dehydrogenase (dodecanoyl-CoA), EC 1.3.3.6, 1.3.8.7, 1.3.8.8
   Dodecanoyl-CoA (n-C12:0CoA) + Flavin adenine dinucleotide oxidized ⇌ trans-Dodec-2-enoyl-CoA + Flavin adenine dinucleotide reduced  (cytosol)
   Genes: fadE

13. _3-hydroxyacyl-CoA dehydratase (3-hydroxytetradecanoyl-CoA), EC 4.2.1.17, 4.2.1.74
   (S)-3-Hydroxytetradecanoyl-CoA ⇌ H2O + trans-Tetradec-2-enoyl-CoA  (cytosol)
   Genes: (fadJ) or (fadB)

14. acyl-CoA dehydrogenase (tetradecanoyl-CoA), EC 1.3.3.6, 1.3.8.7, 1.3.8.8
   Flavin adenine dinucleotide oxidized + Tetradecanoyl-CoA (n-C14:0CoA) ⇌ Flavin adenine dinucleotide reduced + trans-Tetradec-2-enoyl-CoA  (cytosol)
   Genes: fadE

15. _3-hydroxyacyl-CoA dehydratase (3-hydroxyhexadecanoyl-CoA), EC 4.2.1.17, 4.2.1.74
   (S)-3-Hydroxyhexadecanoyl-CoA ⇌ H2O + trans-Hexadec-2-enoyl-CoA  (cytosol)
   Genes: (fadJ) or (fadB)

16. acyl-CoA dehydrogenase (hexadecanoyl-CoA), EC 1.3.3.6, 1.3.8.7, 1.3.8.8
   Flavin adenine dinucleotide oxidized + Palmitoyl-CoA (n-C16:0CoA) ⇌ Flavin adenine dinucleotide reduced + trans-Hexadec-2-enoyl-CoA  (cytosol)
   Genes: fadE

17. _3-hydroxyacyl-CoA dehydrogenase (acetoacetyl-CoA), EC 1.1.1.35
   (S)-3-Hydroxybutanoyl-CoA + Nicotinamide adenine dinucleotide → H+ + Nicotinamide adenine dinucleotide - reduced + Acetoacetyl-CoA  (cytosol)
   Genes: (fadJ) or (fadB)

18. acetyl-CoA C-acetyltransferase, EC 2.3.1.9
   2 Acetyl-CoA ⇌ Coenzyme A + Acetoacetyl-CoA  (cytosol)
   Genes: atoB

19. _3-ketoacyl-CoA thiolase, EC 2.3.1.9
   Coenzyme A + Acetoacetyl-CoA → 2 Acetyl-CoA  (cytosol)
   Genes: (fadA) or (fadI)

20. acetyl-CoA carboxylase, EC 6.4.1.2
   Acetyl-CoA + Bicarbonate + ATP → ADP + Phosphate + H+ + Malonyl-CoA  (cytosol)
   Genes: accA and accB and accC and accD

21. Malonyl-CoA-ACP transacylase, EC 2.3.1.-, 2.3.1.0, 2.3.1.39
   acyl carrier protein + Malonyl-CoA ⇌ Coenzyme A + Malonyl-[acyl-carrier protein]  (cytosol)
   Genes: (acpP) and (fabD)

22. beta-ketoacyl-ACP synthase, EC 2.3.1.-, 2.3.1.179, 2.3.1.180
   Acetyl-ACP + H+ + Malonyl-[acyl-carrier protein] → Acetoacetyl-ACP + acyl carrier protein + CO2  (cytosol)
   Genes: (fabB) or (fabF)

23. Acetyl-CoA ACP transacylase, EC 2.3.1.-, 2.3.1.179, 2.3.1.180
   acyl carrier protein + Acetyl-CoA ⇌ Acetyl-ACP + Coenzyme A  (cytosol)
   Genes: (fabH) and (acpP)

24. beta-ketoacyl-ACP synthase (2), EC 2.3.1.180
   Acetyl-CoA + Malonyl-[acyl-carrier protein] + H+ → Acetoacetyl-ACP + CO2 + Coenzyme A  (cytosol)
   Genes: fabH

25. Malonyl-ACP decarboxylase, EC 2.3.1, 4.1.1.87
   H+ + Malonyl-[acyl-carrier protein] → CO2 + Acetyl-ACP  (cytosol)
   Genes: fabB

26. _3-hydroxyacyl-CoA dehydrogenase (3-oxohexanoyl-CoA), EC 1.1.1.211, 1.1.1.35
   Nicotinamide adenine dinucleotide + (S)-3-Hydroxyhexanoyl-CoA → 3-Oxohexanoyl-CoA + H+ + Nicotinamide adenine dinucleotide - reduced  (cytosol)
   Genes: (fadJ) or (fadB)

27. _3-ketoacyl-CoA thiolase
   3-Oxohexanoyl-CoA + Coenzyme A → Butanoyl-CoA + Acetyl-CoA  (cytosol)
   Genes: (fadI) or (fadA)

28. _3-hydroxyacyl-CoA dehydrogenase (3-oxooctanoyl-CoA), EC 1.1.1.211, 1.1.1.35
   Nicotinamide adenine dinucleotide + (S)-3-Hydroxyoctanoyl-CoA → 3-Oxooctanoyl-CoA + H+ + Nicotinamide adenine dinucleotide - reduced  (cytosol)
   Genes: (fadJ) or (fadB)

29. _3-ketoacyl-CoA thiolase
   3-Oxooctanoyl-CoA + Coenzyme A → Acetyl-CoA + Hexanoyl-CoA (n-C6:0CoA)  (cytosol)
   Genes: (fadI) or (fadA)

30. _3-hydroxyacyl-CoA dehydrogenase (3-oxodecanoyl-CoA), EC 1.1.1.211, 1.1.1.35
   Nicotinamide adenine dinucleotide + (S)-3-Hydroxydecanoyl-CoA → 3-Oxodecanoyl-CoA + H+ + Nicotinamide adenine dinucleotide - reduced  (cytosol)
   Genes: (fadJ) or (fadB)

31. _3-ketoacyl-CoA thiolase
   3-Oxodecanoyl-CoA + Coenzyme A → Acetyl-CoA + Octanoyl-CoA (n-C8:0CoA)  (cytosol)
   Genes: (fadI) or (fadA)

32. _3-hydroxyacyl-CoA dehydrogenase (3-oxododecanoyl-CoA), EC 1.1.1.211, 1.1.1.35
   Nicotinamide adenine dinucleotide + (S)-3-Hydroxydodecanoyl-CoA → 3-Oxododecanoyl-CoA + H+ + Nicotinamide adenine dinucleotide - reduced  (cytosol)
   Genes: (fadJ) or (fadB)

33. _3-ketoacyl-CoA thiolase
   3-Oxododecanoyl-CoA + Coenzyme A → Acetyl-CoA + Decanoyl-CoA (n-C10:0CoA)  (cytosol)
   Genes: (fadA) or (fadI)

34. _3-hydroxyacyl-CoA dehydrogenase (3-oxotetradecanoyl-CoA), EC 1.1.1.211, 1.1.1.35
   Nicotinamide adenine dinucleotide + (S)-3-Hydroxytetradecanoyl-CoA → 3-Oxotetradecanoyl-CoA + H+ + Nicotinamide adenine dinucleotide - reduced  (cytosol)
   Genes: (fadJ) or (fadB)

35. _3-ketoacyl-CoA thiolase
   Coenzyme A + 3-Oxotetradecanoyl-CoA → Acetyl-CoA + Dodecanoyl-CoA (n-C12:0CoA)  (cytosol)
   Genes: (fadA) or (fadI)

36. _3-hydroxyacyl-CoA dehydrogenase (3-oxohexadecanoyl-CoA), EC 1.1.1.211, 1.1.1.35
   (S)-3-Hydroxyhexadecanoyl-CoA + Nicotinamide adenine dinucleotide → 3-Oxohexadecanoyl-CoA + Nicotinamide adenine dinucleotide - reduced + H+  (cytosol)
   Genes: (fadJ) or (fadB)

37. _3-ketoacyl-CoA thiolase
   Coenzyme A + 3-Oxohexadecanoyl-CoA → Acetyl-CoA + Tetradecanoyl-CoA (n-C14:0CoA)  (cytosol)
   Genes: (fadA) or (fadI)

38. _3-hydroxyacyl-CoA dehydrogenase (3-oxooctadecanoyl-CoA), EC 1.1.1.35
   Nicotinamide adenine dinucleotide + (S)-3-Hydroxyoctadecanoyl-CoA → 3-Oxooctadecanoyl-CoA + H+ + Nicotinamide adenine dinucleotide - reduced  (cytosol)
   Genes: (fadB) or (fadJ)

39. _3-ketoacyl-CoA thiolase
   3-Oxooctadecanoyl-CoA + Coenzyme A → Acetyl-CoA + Palmitoyl-CoA (n-C16:0CoA)  (cytosol)
   Genes: (fadA) or (fadI)

40. hexadecenoyl-coa cis-trans isomerization
   Hexadecenoyl-CoA (n-C16:1CoA) → trans-Hexadec-2-enoyl-CoA  (cytosol)
   Genes: fadB

41. Octadecenoyl-coa cis-trans isomerization
   Octadecenoyl-CoA (n-C18:1CoA) → trans-Octadec-2-enoyl-CoA  (cytosol)
   Genes: fadB

42. tetradecenoyl-coa cis-trans isomerization
   Tetradecenoyl-CoA (n-C14:1CoA) → trans-Tetradec-2-enoyl-CoA  (cytosol)
   Genes: fadB

Subsystem: Membrane Lipid Metabolism